One subsystem of GCA_014131695.1 (dienerlab/2026_strain_course), a genome-scale metabolic model of an organism or community that the file does not name: 12 reactions and 2 genes.

reaction | equation | compartment | EC | gene rule | PMID
methionine aminotransferase | L-Tyrosine + 4-methylthio 2-oxobutyrate <=> L-Methionine + p-hydroxyphenylpyruvate | cytosol | 2.6.1.1, 2.6.1.57, 2.6.1.5, 2.6.1.27 | CP036346_1_2566 or CP036346_1_834 | -
2-keto-4-methylthiobutyrate transamination | L-Glutamate + 4-methylthio 2-oxobutyrate <=> 2-Oxoglutarate + L-Methionine | cytosol | 2.6.1.1, 2.6.1.57, 2.6.1.27 | CP036346_1_2566 or CP036346_1_834 | -
L-Aspartate:2-oxoglutarate aminotransferase | 2-Oxoglutarate + L-Aspartate <=> L-Glutamate + Oxaloacetate | cytosol | 2.6.1.1, 2.6.1.57, 2.6.1.27 | CP036346_1_2566 or CP036346_1_834 | -
L-Tryptophan:2-oxoglutarate aminotransferase | 2-Oxoglutarate + L-Tryptophan <=> L-Glutamate + Indolepyruvate | cytosol | 2.6.1.1, 2.6.1.57, 2.6.1.27 | CP036346_1_2566 or CP036346_1_834 | -
L-Phenylalanine:2-oxoglutarate aminotransferase | 2-Oxoglutarate + L-Phenylalanine <=> L-Glutamate + Phenylpyruvate | cytosol | 2.6.1.1, 2.6.1.57, 2.6.1.27 | CP036346_1_2566 or CP036346_1_834 | -
L-Tyrosine:2-oxoglutarate aminotransferase | 2-Oxoglutarate + L-Tyrosine <=> L-Glutamate + p-hydroxyphenylpyruvate | cytosol | 2.6.1.1, 2.6.1.57, 2.6.1.27 | CP036346_1_2566 or CP036346_1_834 | -
L-Cysteine:2-oxoglutarate aminotransferase | 2-Oxoglutarate + L-Cysteine <=> L-Glutamate + Mercaptopyruvate | cytosol | 2.6.1.1, 2.6.1.57, 2.6.1.27 | CP036346_1_2566 or CP036346_1_834 | -
L-Cysteate:2-oxoglutarate aminotransferase | 2-Oxoglutarate + L-Cysteate <=> L-Glutamate + 3-Sulfopyruvate | cytosol | 2.6.1.1, 2.6.1.57, 2.6.1.27 | CP036346_1_2566 or CP036346_1_834 | -
3-Sulfino-L-alanine:2-oxoglutarate aminotransferase | 2-Oxoglutarate + 3-Sulfinoalanine <=> L-Glutamate + 3-Sulfinopyruvate | cytosol | 2.6.1.1, 2.6.1.57, 2.6.1.27 | CP036346_1_2566 or CP036346_1_834 | -
5-Hydroxy-L-tryptophan:2-oxoglutarate aminotransferase | 2-Oxoglutarate + 5-Hydroxy-L-tryptophan <=> L-Glutamate + 5-Hydroxyindolepyruvate | cytosol | 2.6.1.1, 2.6.1.57, 2.6.1.27 | CP036346_1_2566 or CP036346_1_834 | -
L-erythro-4-Hydroxyglutamate:2-oxoglutarate aminotransferase | 2-Oxoglutarate + (2S,4R)-2-amino-4-hydroxypentanedioate <=> L-Glutamate + (2R)-2-hydroxy-4-oxopentanedioate | cytosol | 2.6.1.1, 2.6.1.57, 2.6.1.27 | CP036346_1_2566 or CP036346_1_834 | -
L-arogenate:2-oxoglutarate aminotransferase | Oxaloacetate + Pretyrosine <=> L-Aspartate + Prephenate | cytosol | 2.6.1.1, 2.6.1.57, 2.6.1.27 | CP036346_1_2566 or CP036346_1_834 | -

Subsystem: L-tyrosine degradation II